One subsystem of Lactobacillus plantarum strain Nizo1837 (Tjmoutinho/Lactobacillus), a genome-scale metabolic model of Lactiplantibacillus plantarum: 3 reactions and 2 genes.
The model file names no subsystems; reactions are grouped by the subsystem or pathway that their identifiers have in BiGG, VMH, KEGG or MetaCyc, so a group may be only a fragment of its pathway.

- L-3-Aminobutyryl-CoA ⇌ NH3 + H+ + Crotonyl-CoA in the cytosol. L-3-Aminobutyryl-CoA ammonia-lyase (EC 4.3.1.14), encoded by 1590_._264_._peg_._1396.
- 2-Oxo-6-aminocaproate → H2O + H+ + delta1-Piperideine-2-carboxylate in the cytosol. 6-Amino-2-oxohexanoate cyclation, no gene assigned.
- H2O + NADP + Lysopine ⇌ NADPH + Pyruvate + L-Lysine + H+ in the cytosol. N2-(D-1-carboxylethyl)-L-lysine:NADP+ oxidoreductase (L-lysine-forming) (EC 1.5.1.16), encoded by 1590_._264_._peg_._2342.

Genes: 1590_._264_._peg_._1396, 1590_._264_._peg_._2342

Subsystem: Lysine degradation